One subsystem of testcomputeFluxSplitsData (opencobra/cobratoolbox), a genome-scale metabolic model of Homo sapiens: 13 reactions and 12 genes.

- Adenosine Triphosphate + Proton + Nicotinamide Ribotide -> Diphosphate + Nicotinamide Adenine Dinucleotide in the nucleus. Nicotinamide-Nucleotide Adenylyltransferase (EC 2.7.7.1), encoded by NMNAT1. PMID 11027696, 11248244, 12574164.
- Nicotinamide Adenine Dinucleotide Phosphate [mitochondrion] + Proton [cytosol] + Nicotinamide Adenine Dinucleotide - Reduced [mitochondrion] -> Proton [mitochondrion] + Nicotinamide Adenine Dinucleotide Phosphate - Reduced [mitochondrion] + Nicotinamide Adenine Dinucleotide [mitochondrion]. NAD (P) Transhydrogenase (EC 1.6.1.2), encoded by NNT or NNT. PMID 12223207, 8647343, 9524818. TDV (2-6-2003)
- Adenosine Triphosphate + Nicotinamide Adenine Dinucleotide -> Proton + Adenosine Diphosphate + Nicotinamide Adenine Dinucleotide Phosphate in the cytosol. NAD Kinase (EC 2.7.1.23), encoded by NADK. PMID 10336991, 11707436, 12706724, 8993162. Note that this reaction is specific to beta-N-acetylhexosaminidase A and cannot be catalyzed by beta-N-acetylhexosaminidase B (or presumably beta-N-acetylhexosaminidase S). This is also a lumped reaction, representing the cleavage of GalNAc4S or GalNAc6S and N-acetylgalactosamine 4-sulfatase or 6-sulfatase. NCD
- Orthophosphate + N-Ribosylnicotinamide <-> Proton + Nicotinamide + Alpha-D-Ribose 1-Phosphate in the cytosol. Purine-Nucleoside Phosphorylase (EC 2.4.2, 2.4.2.1), encoded by PNP. PMID 14704851, 9030766.
- Proton + Nicotinamide + 5-Phospho-Alpha-D-Ribose 1-Diphosphate -> Diphosphate + Nicotinamide Ribotide in the cytosol. Nicotinamide Ribotide (NMN) Synthetase (EC 2.4.2.12), encoded by NAMPT. PMID 19513556.
- Proton + Adenosine Triphosphate + Nicotinamide Ribotide <-> Nicotinamide Adenine Dinucleotide + Diphosphate in the cytosol. Nicotinamide-Nucleotide Adenylyltransferase (EC 2.7.4.6), encoded by NMNAT3 or NMNAT2 or NMNAT2.
- Water + Nicotinamide Ribotide <-> Ammonium + Nicotinate D-Ribonucleotide in the cytosol. Nicotinamide-D-Ribonucleotide Amidohydrolase (EC 3.5.1.42), no gene assigned. PMID 7021549.
- Diphosphate + Nicotinate D-Ribonucleotide <-> Proton + Nicotinate + 5-Phospho-Alpha-D-Ribose 1-Diphosphate in the cytosol. Nicotinate D-Ribonucleotide:Pyrophosphate Phosphoribosyltransferase (EC 2.4.2.11), encoded by NAPRT or QPRT. PMID 17604275.
- 2 Proton + 5-Phospho-Alpha-D-Ribose 1-Diphosphate + Quinolinic Acid -> Carbon Dioxide + Diphosphate + Nicotinate D-Ribonucleotide in the cytosol. Nicotinate-Nucleotide Diphosphorylase (Carboxylating) (EC 2.4.2.19), encoded by QPRT. PMID 20206212. no evidence for such reaction,diffusion is assumed.
- Proton + Adenosine Triphosphate + Nicotinate D-Ribonucleotide -> Diphosphate + Deamino-Nad+ in the cytosol. Nicotinate-Nucleotide Adenylyltransferase (EC 2.7.7.18), encoded by NMNAT3 or NMNAT2 or NMNAT2 or NMNAT1. PMID 12574164, 14516279.
- Ammonium + Adenosine Triphosphate + Deamino-Nad+ -> Proton + Nicotinamide Adenine Dinucleotide + Adenosine Monophosphate + Diphosphate in the cytosol. Deamido-NAD+:Ammonia Ligase (AMP-Forming) (EC 6.3.5.1), encoded by NADSYN1.
- S-Adenosyl-L-Methionine + Nicotinamide -> 1-Methylnicotinamide + S-Adenosyl-L-Homocysteine in the cytosol. Nicotinamide N-Methyltransferase (EC 2.1.1.1), encoded by NNMT. PMID 8182091.
- Water + Nicotinamide Adenine Dinucleotide -> 2 Proton + Adenosine Monophosphate + Nicotinamide Ribotide in the cytosol. NAD+ Diphosphatase (EC 3.6.1.22), encoded by NUDT12.

Subsystem: NAD metabolism